Organism: Mus musculus
Category: Metabolic
Propagated by homology from PW023550

Description:
A triglyceride (TG, triacylglycerol, TAG, or triacylglyceride) is an ester derived from glycerol and three fatty acids. Triglycerides are the main constituents of body fat in humans and other animals, as well as vegetable fat. They are also present in the blood to enable the bidirectional transference of adipose fat and blood glucose from the liver, and are a major component of human skin oils. (Wikipedia) De novo biosynthesis of triglycerides is also known as the phosphatidic acid pathway, and it is mainly associated with the liver and adipose tissue. All membrane-localized enzymes are coloured dark green in the image. First, dihydroxyacetone phosphate (or glycerone phosphate) from glycolysis is used by the cytosolic enzyme glycerol-3-phosphate dehydrogenase [NAD(+)] to synthesize sn-glycerol 3-phosphate. Second, the mitochondrial outer membrane enzyme glycerol-3-phosphate acyltransferase esterifies an acyl-group to the sn-1 position of sn-glycerol 3-phosphate to form 1-acyl-sn-glycerol 3-phosphate (lysophosphatidic acid or LPA). The next three steps are localized to the endoplasmic reticulum membrane. The enzyme 1-acyl-sn-glycerol-3-phosphate acyltransferase converts LPA into phosphatidic acid (1,2-diacyl-sn-glycerol 3-phosphate) by esterifying an acyl-group to the sn-2 position of the glycerol backbone. Next, magnesium-dependent phosphatidate phosphatase catalyzes the conversion of phosphatidic acid into diacylglycerol. Last, the enzyme diacylglycerol O-acyltransferase synthesizes triacylglycerol from diacylglycerol and a fatty acyl-CoA.

Proteins:
Glycerol-3-phosphate dehydrogenase [NAD(+)], cytoplasmic (Gpd1, P13707); Glycerol-3-phosphate dehydrogenase [NAD(+)], cytoplasmic (Gpd1, Q5DTS5); Glycerol-3-phosphate acyltransferase; 1-acyl-sn-glycerol-3-phosphate acyltransferase

Genes in the diagram:
Gpam, Agpat1, Lpin1, Dgat1

Metabolites:
Clupanodonoyl-CoA; Coenzyme A; DG(20:1(11Z)/24:0/0:0); Dihydroxyacetone phosphate; Glycerol 3-phosphate; Gondoyl-CoA; Hydrogen Ion; LysoPA(20:1(11Z)/0:0); NAD; NADH; PA(20:1(11Z)/24:0); Phosphate; Tetracosanoyl-CoA  ; TG(20:1(11Z)/24:0/22:5(7Z,10Z,13Z,16Z,19Z)); Water

Reactions among these elements:
1. Dihydroxyacetone phosphate + NADH => Glycerol 3-phosphate + NAD; catalyst: Glycerol-3-phosphate dehydrogenase [NAD(+)], cytoplasmic (Gpd1)
2. Gondoyl-CoA + Glycerol 3-phosphate => Coenzyme A + LysoPA(20:1(11Z)/0:0); catalyst: Glycerol-3-phosphate acyltransferase (Gpam)
3. LysoPA(20:1(11Z)/0:0) + Tetracosanoyl-CoA   => Coenzyme A + PA(20:1(11Z)/24:0); catalyst: 1-Acyl-sn-glycerol-3-phosphate acyltransferase (Agpat2)
4. PA(20:1(11Z)/24:0) + Water => DG(20:1(11Z)/24:0/0:0) + Phosphate; catalyst: Phosphatidate phosphatase (Lpin1)
5. DG(20:1(11Z)/24:0/0:0) + Clupanodonoyl-CoA => TG(20:1(11Z)/24:0/22:5(7Z,10Z,13Z,16Z,19Z)) + Coenzyme A; catalyst: Diacylglycerol O-acyltransferase

Pathway: De Novo Triacylglycerol Biosynthesis TG(20:1(11Z)/24:0/22:5(7Z,10Z,13Z,16Z,19Z)) (PW137855)